AP022324 (sDiegoMart/coralme): Arginine and proline metabolism
Organism: an organism or community that the file does not name
33 reactions and 37 genes.
The model file names no subsystems; reactions are grouped by the subsystem or pathway that their identifiers have in BiGG, VMH, KEGG or MetaCyc, so a group may be only a fragment of its pathway.

1. Acetylornithine deacetylase, EC 3.5.1.14, 3.5.1.16, 2.3.1.1, 2.3.1.35
   H2O + N2-Acetyl-L-ornithine => Acetate + Ornithine  (cytosol)
   Genes: G_PA14_68770 [PPTS312_02920] or G_PA14_57210 [PPTS312_46000]
   Rhea 15941, 15942; KEGG R00669; MetaNetX MNXR95377

2. Ornithine carbamoyltransferase, EC 2.1.3.3
   Ornithine + Carbamoyl phosphate <=> Phosphate + H+ + L-Citrulline  (cytosol)
   Genes: G_PA14_18610 [PPTS312_43820] and G_PA14_68340 [PPTS312_14780]
   Rhea 19513, 19514; KEGG R01398; MetaNetX MNXR102137

3. Argininosuccinate synthase, EC 6.3.4.5
   ATP + L-Aspartate + L-Citrulline => H+ + AMP + Diphosphate + N(omega)-(L-Arginino)succinate  (cytosol)
   Genes: G_PA14_18740 [PPTS312_43730]
   Rhea 10932, 10933; KEGG R01954; MetaNetX MNXR138060

4. Argininosuccinate lyase, EC 4.3.2.1
   N(omega)-(L-Arginino)succinate <=> Fumarate + L-Arginine  (cytosol)
   Genes: G_PA14_69500 [PPTS312_06550]
   Rhea 24020, 24021; KEGG R01086; MetaNetX MNXR138059

5. Arginine decarboxylase, EC 4.1.1.19
   H+ + L-Arginine => CO2 + Agmatine  (cytosol)
   Genes: G_PA14_63990 [PPTS312_10600] or G_PA14_41020 [PPTS312_38280]
   Rhea 17641, 17642; KEGG R00566; MetaNetX MNXR95940

6. L Arginine pyruvate transaminase, EC 2.6.1.84
   Pyruvate + L-Arginine <=> L-Alanine + 2-Oxoarginine  (cytosol)
   Genes: G_PA14_65770 [PPTS312_24780]
   Rhea 13833, 13834; KEGG R08197; MetaNetX MNXR96038

7. Oxoarginine decarboxylase, EC 4.1.1.75
   H+ + 2-Oxoarginine => CO2 + 4-Guanidinobutanal  (cytosol)
   Genes: G_PA14_65795 [PPTS312_24760]
   Rhea 11340, 11341; KEGG R03178; MetaNetX MNXR102132

8. 4 Guanidinobutanoate, EC 1.2.1.54, 1.2.1.-
   H2O + NAD+ + 4-Guanidinobutanal => 2 H+ + NADH + 4 Guanidinobutanoate  (cytosol)
   Genes: G_PA14_70140 [PPTS312_03850]
   Rhea 14381, 14382; KEGG R03177; MetaNetX MNXR100083

9. 4-Guanidinobutanoate amidinohydrolase, EC 3.5.3.7
   H2O + 4 Guanidinobutanoate => 4-Aminobutanoate + Urea  (cytosol)
   Genes: G_PA14_46070 [PPTS312_41410]
   Rhea 19501, 19502; KEGG R01990; MetaNetX MNXR100467

10. 4-aminobutyrate transaminase, EC 2.6.1.19, 2.6.1.22
   2-Oxoglutarate + 4-Aminobutanoate => L-Glutamate + Succinic semialdehyde  (cytosol)
   Genes: G_PA14_03450 [PPTS312_06930]
   Rhea 23352, 23353; KEGG R01648; MetaNetX MNXR95186

11. N-acetylglutamate synthase, EC 2.3.1.1, 2.3.1.35
   L-Glutamate + Acetyl-CoA => H+ + CoA + N-Acetyl-L-glutamate  (cytosol)
   Genes: G_PA14_68740 [PPTS312_02910] or G_PA14_57210 [PPTS312_46000]
   Rhea 24292, 24293; KEGG R00259; MetaNetX MNXR95259

12. Acetylglutamate kinase, EC 2.7.2.8
   ATP + N-Acetyl-L-glutamate => ADP + N-Acetyl-L-glutamyl 5-phosphate  (cytosol)
   Genes: G_PA14_70280 [PPTS312_03950]
   Rhea 14629, 14630; KEGG R02649; MetaNetX MNXR95256

13. N-acetyl-g-glutamyl-phosphate reductase, EC 1.2.1.38
   Phosphate + NADP+ + N-Acetyl-L-glutamate 5-semialdehyde <=> H+ + NADPH + N-Acetyl-L-glutamyl 5-phosphate  (cytosol)
   Genes: G_PA14_08480 [PPTS312_09230]
   Rhea 21588, 21589; KEGG R03443; MetaNetX MNXR95530

14. Acetylornithine transaminase, EC 2.6.1.11, 2.6.1.17
   2-Oxoglutarate + N2-Acetyl-L-ornithine <=> L-Glutamate + N-Acetyl-L-glutamate 5-semialdehyde  (cytosol)
   Genes: G_PA14_52720 [PPTS312_40990]
   Rhea 18049, 18050; KEGG R02283; MetaNetX MNXR95388

15. N-acetylornithine deacetylase, EC 3.5.1.16
   H2O + N-Acetyl-L-glutamate 5-semialdehyde => Acetate + L-Glutamate 5-semialdehyde  (cytosol)
   Genes: G_PA14_68770 [PPTS312_02920] or G_PA14_71180 [PPTS312_33590]
   Rhea 30503, 30504; MetaNetX MNXR101860

16. L-glutamate 5-semialdehyde dehydratase (spontaneous)
   L-Glutamate 5-semialdehyde => H2O + H+ + 1-Pyrroline-5-carboxylate  (cytosol)
   Genes: G_PA_s0001 [PA_s0001]
   Rhea 28234, 28235; KEGG R03314; MetaNetX MNXR99897

17. Pyrroline-5-carboxylate reductase, EC 1.5.1.2
   2 H+ + NADPH + 1-Pyrroline-5-carboxylate => NADP+ + L-Proline  (cytosol)
   Genes: G_PA14_05150 [PPTS312_01940]
   Rhea 14109, 14110; KEGG R01251; MetaNetX MNXR102302

18. Glutamate 5-kinase, EC 2.7.2.11
   ATP + L-Glutamate => ADP + L-Glutamate 5-phosphate  (cytosol)
   Genes: G_PA14_60420 [PPTS312_11760]
   Rhea 14877, 14878; KEGG R00239; MetaNetX MNXR100277

19. Glutamate-5-semialdehyde dehydrogenase, EC 1.2.1.41
   H+ + NADPH + L-Glutamate 5-phosphate => Phosphate + NADP+ + L-Glutamate 5-semialdehyde  (cytosol)
   Genes: G_PA14_12010 [PPTS312_49520]
   Rhea 19541, 19542; KEGG R03313; MetaNetX MNXR99896

20. 2-keto-4-methylthiobutyrate transamination, EC 2.6.1.5, 2.6.1.57, 2.6.1.-
   L-Glutamate + 2-keto-4-methylthiobutyrate => 2-Oxoglutarate + L-Methionine  (cytosol)
   Genes: G_PA14_14940 [PPTS312_13760]
   Rhea 25796, 25797; KEGG R07396; MetaNetX MNXR95923

21. Putrescine Transaminase, EC 2.6.1.29, 2.6.1.82, 2.6.1.-
   2-Oxoglutarate + Putrescine => L-Glutamate + 4-Aminobutanal  (cytosol)
   Genes: G_PA14_03900 [PPTS312_02870]
   Rhea 23816, 23817; KEGG R01155; MetaNetX MNXR103337

22. Aminobutyraldehyde dehydrogenase, EC 1.2.1.-, 1.2.1.19, 1.2.1.3, 1.2.1.54
   H2O + NAD+ + 4-Aminobutanal => 2 H+ + NADH + 4-Aminobutanoate  (cytosol)
   Genes: G_PA14_70140 [PPTS312_03850] or G_PA14_35880 [PPTS312_15610]
   Rhea 19105, 19106; KEGG R02549; MetaNetX MNXR95191

23. Succinylornithine transaminase, EC 2.6.1.81, 2.6.1.11, 2.6.1.17
   2-Oxoglutarate + N2-Succinyl-L-ornithine => L-Glutamate + N2-Succinyl-L-glutamate 5-semialdehyde  (cytosol)
   Genes: G_PA14_52720 [PPTS312_40990]
   Rhea 16953, 16954; KEGG R04217; MetaNetX MNXR104477

24. Succinylglutamic semialdehyde dehydrogenase, EC 1.2.1.71
   H2O + NAD+ + N2-Succinyl-L-glutamate 5-semialdehyde => 2 H+ + NADH + N2-Succinyl-L-glutamate  (cytosol)
   Genes: G_PA14_52670 [PPTS312_40960]
   Rhea 10812, 10813; KEGG R05049; MetaNetX MNXR104368

25. Succinylglutamate desuccinylase, EC 3.5.1.96
   H2O + N2-Succinyl-L-glutamate => L-Glutamate + Succinate  (cytosol)
   Genes: G_PA14_52630 [PPTS312_40930]
   Rhea 15169, 15170; KEGG R00411; MetaNetX MNXR104362

26. Succinate-semialdehyde dehydrogenase (NADP), EC 1.2.1.16, 1.2.1.79, 1.2.1.20
   H2O + NADP+ + Succinic semialdehyde => 2 H+ + NADPH + Succinate  (cytosol)
   Genes: G_PA14_03430 [PPTS312_06920]
   Rhea 13213, 13214; KEGG R00714; MetaNetX MNXR104541

27. Arginine succinyltransferase, EC 2.3.1.109
   Succinyl-CoA + L-Arginine => H+ + CoA + N2-Succinyl-L-arginine  (cytosol)
   Genes: G_PA14_52690 [PPTS312_40970] and G_PA14_52700 [PPTS312_40980]
   Rhea 15185, 15186; KEGG R00832; MetaNetX MNXR96115

28. Succinylarginine dihydrolase, EC 3.5.3.23
   2 H2O + 2 H+ + N2-Succinyl-L-arginine => 2 Ammonium + CO2 + N2-Succinyl-L-ornithine  (cytosol)
   Genes: G_PA14_52660 [PPTS312_40950]
   Rhea 19533, 19534; KEGG R04189; MetaNetX MNXR104239

29. L-Arginine amidinohydrolase, EC 3.5.3.17, 3.5.3.8, 3.5.3.7
   H2O + L-Arginine => Ornithine + Urea  (cytosol)
   Genes: G_PA14_46070 [PPTS312_41410]

30. Ornithine Decarboxylase, EC 4.1.1.17
   H+ + Ornithine => CO2 + Putrescine  (cytosol)
   Genes: G_PA14_58630 [PPTS312_13820]
   Rhea 22964, 22965; KEGG R00670; MetaNetX MNXR102209

31. Aminopeptidase (pro-gly), EC 3.4.11.1, 3.4.11.2
   H2O + L-Prolinylglycine => Glycine + L-Proline  (cytosol)
   Genes: G_PA14_14470 [PPTS312_14630] or G_PA14_24270 [PPTS312_19930]
   Rhea 28799, 28800; MetaNetX MNXR95829

32. 5-methylthioribose-1-phosphate isomerase, EC 5.3.1.23
   5-Methylthio-5-deoxy-D-ribose 1-phosphate <=> 5-Methylthio-5-deoxy-D-ribulose 1-phosphate  (cytosol)
   Genes: G_PA14_23250 [PPTS312_18000]
   Rhea 19989, 19990; KEGG R04420; MetaNetX MNXR101759

33. Carbamoyl-phosphate synthase (glutamine-hydrolysing), EC 6.3.5.5
   2 ATP + H2O + Bicarbonate + L-Glutamine => 2 ADP + L-Glutamate + Phosphate + 2 H+ + Carbamoyl phosphate  (cytosol)
   Genes: G_PA14_62910 [PPTS312_48220] and G_PA14_62930 [PPTS312_48230]
   Rhea 18633, 18634; KEGG R00575; MetaNetX MNXR96485